Metabolic pathways - Curtobacterium sp. YC1 (part 3 of 3)
KEGG pathway cuy01100
Organism: Curtobacterium sp. YC1 (Prokaryotes > Bacteria > Actinomycetota > Curtobacterium)
Projected from a reference pathway through KEGG orthologs, so not all of it need apply to this organism.
Only part of this genome's gene assignments is listed here.

Further reactions:
* 2-Oxoadipate <=> Glutaryl-CoA. 2-Oxoadipate + CoA + NAD+ <=> Glutaryl-CoA + CO2 + NADH + H+ (R01933, EC 1.2.1.-). Catalysed by dihydrolipoyl dehydrogenase: lpdA.
* 3-Oxostearoyl-[acp] <=> (3R)-3-Hydroxyoctadecanoyl-[acyl-carrier protein]. 3-Oxostearoyl-[acp] + NADPH + H+ <=> (3R)-3-Hydroxyoctadecanoyl-[acyl-carrier protein] + NADP+ (R07763, EC 1.1.1.100). Catalysed by 3-oxoacyl-[acyl-carrier protein] reductase: fabG.
* CoA <=> Acyl-carrier protein. CoA + Apo-[acyl-carrier protein] <=> Adenosine 3',5'-bisphosphate + Acyl-carrier protein (R01625, EC 2.7.8.-). Catalysed by 4'-phosphopantetheinyl transferase: I8920_06885.
* Propanoyl-CoA <=> Propanoyl phosphate. Propanoyl-CoA + Orthophosphate <=> Propanoyl phosphate + CoA (R00921, EC 2.3.1.8). Catalysed by phosphate acetyltransferase: pta.
* Fumarate <=> L-Aspartate. L-Aspartate <=> Fumarate + Ammonia (R00490, EC 4.3.1.1). Catalysed by aspartate ammonia-lyase: I8920_05180.
* L-Glutamate <=> L-Glutamine. L-Glutamine + H2O <=> L-Glutamate + Ammonia (R00256, EC 3.5.1.2, 6.3.5.5). Catalysed by carbamoyl-phosphate synthase large subunit: carB; carbamoyl-phosphate synthase small subunit: carA; phosphoribosylformylglycinamidine synthase subunit PurQ / glutaminase: purQ.
* (4R)-4-Hydroxy-2-oxoglutarate <=> L-erythro-4-Hydroxyglutamate. L-erythro-4-Hydroxyglutamate + 2-Oxoglutarate <=> (4R)-4-Hydroxy-2-oxoglutarate + L-Glutamate (R05052, EC 2.6.1.1). Catalysed by aspartate aminotransferase: I8920_10935.
* Pyruvate <=> Acetyl-CoA. Pyruvate + CoA + NAD+ <=> Acetyl-CoA + CO2 + NADH + H+ (R00209, EC 1.2.1.104). Catalysed by pyruvate dehydrogenase E1 component: aceE (I8920_06780); dihydrolipoyl dehydrogenase: lpdA; pyruvate dehydrogenase E2 component (dihydrolipoyllysine-residue acetyltransferase): sucB (I8920_07195).
* Pyruvate <=> L-Cysteine. L-Cysteine + H2O <=> Hydrogen sulfide + Pyruvate + Ammonia (R00782, EC 4.4.1.13). Catalysed by cysteine-S-conjugate beta-lyase: I8920_14030.
* L-Cystine <=> Thiocysteine. L-Cystine + H2O <=> Pyruvate + Ammonia + Thiocysteine (R02408, EC 4.4.1.13). Catalysed by cysteine-S-conjugate beta-lyase: I8920_14030.
* L-Cysteate <=> 3-Sulfopyruvate. L-Cysteate + 2-Oxoglutarate <=> 3-Sulfopyruvate + L-Glutamate (R02433, EC 2.6.1.1). Catalysed by aspartate aminotransferase: I8920_10935.
* Pyruvate <=> Mercaptopyruvate. Mercaptopyruvate + Thioredoxin <=> Hydrogen sulfide + Pyruvate + Thioredoxin disulfide (R03105, EC 2.8.1.2). Catalysed by thiosulfate/3-mercaptopyruvate sulfurtransferase: I8920_12455.
* Pyruvate <=> Acetate. Pyruvate + Ubiquinone + H2O <=> Acetate + Ubiquinol + CO2 (R03145, EC 1.2.5.1). Catalysed by pyruvate dehydrogenase (quinone): poxB (I8920_01235).
* 3-Sulfinylpyruvate <=> 3-Sulfino-L-alanine. 3-Sulfino-L-alanine + 2-Oxoglutarate <=> 3-Sulfinylpyruvate + L-Glutamate (R02619, EC 2.6.1.1). Catalysed by aspartate aminotransferase: I8920_10935.
* Mercaptopyruvate <=> L-Cysteine. L-Cysteine + 2-Oxoglutarate <=> Mercaptopyruvate + Glutamate (R00896, EC 2.6.1.1). Catalysed by aspartate aminotransferase: I8920_10935.
* Phosphoenolpyruvate <=> Pyruvate. Nucleoside triphosphate + Pyruvate <=> NDP + Phosphoenolpyruvate (R02320, EC 2.7.1.40). Catalysed by pyruvate kinase: pyk.
* 2-Oxoglutarate <=> Succinyl-CoA. 2-Oxoglutarate + CoA + NAD+ <=> Succinyl-CoA + CO2 + NADH + H+ (R08549, EC 1.2.1.105). Catalysed by dihydrolipoyl dehydrogenase: lpdA; multifunctional 2-oxoglutarate metabolism enzyme: I8920_09205.
* D-Glutamate <=> D-Glutamine. D-Glutamine + H2O <=> D-Glutamate + Ammonia (R01579, EC 3.5.1.2). Catalysed by phosphoribosylformylglycinamidine synthase subunit PurQ / glutaminase: purQ.
* 2-Phenylacetamide <=> Phenylacetic acid. 2-Phenylacetamide + H2O <=> Phenylacetic acid + Ammonia (R02540, EC 3.5.1.4). Catalysed by amidase: I8920_09040.
* Mandelonitrile <=> Prunasin. Prunasin + H2O <=> Mandelonitrile + D-Glucose (R02558, EC 3.2.1.21). Catalysed by beta-glucosidase: I8920_13180; beta-glucosidase: I8920_02125.
* Prunasin <=> Amygdalin. Prunasin + D-Glucose <=> Amygdalin + H2O (R02985, EC 3.2.1.21). Catalysed by beta-glucosidase: I8920_13180; beta-glucosidase: I8920_02125.
* Quercetin <=> Isoquercitrin. Isoquercitrin + H2O <=> Quercetin + beta-D-Glucose (R13065, EC 3.2.1.21). Catalysed by beta-glucosidase: I8920_13180; beta-glucosidase: I8920_02125.
* Itaconate <=> Itaconyl-CoA. ATP + Itaconate + CoA <=> ADP + Orthophosphate + Itaconyl-CoA (R02404, EC 6.2.1.5). Catalysed by succinyl-CoA synthetase alpha subunit: sucD; succinyl-CoA synthetase beta subunit: sucC.
* D-Fructose 6-phosphate <=> D-Fructose 1,6-bisphosphate. Diphosphate + D-Fructose 6-phosphate <=> Orthophosphate + D-Fructose 1,6-bisphosphate (R00764, EC 2.7.1.90). Catalysed by ATP-dependent phosphofructokinase / diphosphate-dependent phosphofructokinase: I8920_00620.
* GTP <=> Guanosine 3'-diphosphate 5'-triphosphate. ATP + GTP <=> AMP + Guanosine 3'-diphosphate 5'-triphosphate (R00429, EC 2.7.6.5). Catalysed by GTP diphosphokinase / guanosine-3',5'-bis(diphosphate) 3'-diphosphatase: I8920_07905.
* Guanosine 3',5'-bis(diphosphate) <=> GDP. Guanosine 3',5'-bis(diphosphate) + H2O <=> GDP + Diphosphate (R00336, EC 3.1.7.2). Catalysed by GTP diphosphokinase / guanosine-3',5'-bis(diphosphate) 3'-diphosphatase: I8920_07905.
* GDP <=> GTP. GTP + Pyruvate <=> GDP + Phosphoenolpyruvate (R00430, EC 2.7.1.40). Catalysed by pyruvate kinase: pyk.
* Guanine <=> GMP. GMP + Diphosphate <=> Guanine + 5-Phospho-alpha-D-ribose 1-diphosphate (R01229, EC 2.4.2.8). Catalysed by hypoxanthine phosphoribosyltransferase: hpt (I8920_00780).
* Xanthine <=> Xanthosine 5'-phosphate. Xanthosine 5'-phosphate + Diphosphate <=> Xanthine + 5-Phospho-alpha-D-ribose 1-diphosphate (R02142, EC 2.4.2.8). Catalysed by hypoxanthine phosphoribosyltransferase: hpt.
* Xanthosine 5'-phosphate <=> Xanthosine. Xanthosine 5'-phosphate + H2O <=> Xanthosine + Orthophosphate (R02719, EC 3.1.3.5). Catalysed by 5'-nucleotidase: I8920_12095.
* dGTP <=> dGMP. dGTP + H2O <=> dGMP + Diphosphate (R01855, EC 3.6.1.-). Catalysed by XTP/dITP diphosphohydrolase: rdgB (I8920_04380).
* dGTP <=> Deoxyguanosine. dGTP + H2O <=> Deoxyguanosine + Triphosphate (R01856, EC 3.1.5.1). Catalysed by dGTPase: I8920_06665.
* Deoxyguanosine <=> dGMP. dGMP + H2O <=> Deoxyguanosine + Orthophosphate (R01968, EC 3.1.3.5). Catalysed by 5'-nucleotidase: I8920_12095.
* Tetrahydrofolate <=> 10-Formyltetrahydrofolate. 10-Formyltetrahydrofolate + H2O <=> Formate + Tetrahydrofolate (R00944, EC 3.5.1.10). Catalysed by formyltetrahydrofolate deformylase: purU (I8920_13995).
* Tetrahydrofolate <=> 5,10-Methenyltetrahydrofolate. 5'-Phosphoribosylglycinamide + 5,10-Methenyltetrahydrofolate + H2O <=> 5'-Phosphoribosyl-N-formylglycinamide + Tetrahydrofolate (R04326, EC 2.1.2.2). Catalysed by phosphoribosylglycinamide formyltransferase 1: I8920_14130.
* Thiosulfate <=> Sulfite. Thiosulfate + Cyanide ion <=> Sulfite + Thiocyanate (R01931, EC 2.8.1.1). Catalysed by thiosulfate/3-mercaptopyruvate sulfurtransferase: I8920_12455.
* 3',5'-Cyclic AMP <=> AMP. 3',5'-Cyclic AMP + H2O <=> AMP (R00191, EC 3.1.4.53). Catalysed by 3',5'-cyclic-AMP phosphodiesterase: I8920_11700.
* dATP <=> dADP. dATP + Pyruvate <=> dADP + Phosphoenolpyruvate (R01138, EC 2.7.1.40). Catalysed by pyruvate kinase: pyk.
* dAMP <=> Deoxyadenosine. dAMP + H2O <=> Deoxyadenosine + Orthophosphate (R02088, EC 3.1.3.5). Catalysed by 5'-nucleotidase: I8920_12095.
* Inosine <=> Hypoxanthine. Inosine + H2O <=> Hypoxanthine + D-Ribose (R01770, EC 3.2.2.2). Catalysed by inosine/uridine nucleosidase: I8920_01540.
* IMP <=> Hypoxanthine. IMP + Diphosphate <=> Hypoxanthine + 5-Phospho-alpha-D-ribose 1-diphosphate (R01132, EC 2.4.2.8). Catalysed by hypoxanthine phosphoribosyltransferase: hpt.
* Dimethylallyl diphosphate <=> tRNA containing 6-isopentenyladenosine. Dimethylallyl diphosphate + tRNA adenine <=> Diphosphate + tRNA containing 6-isopentenyladenosine (R01122, EC 2.5.1.75). Catalysed by tRNA dimethylallyltransferase: miaA (I8920_05340).
* CTP <=> CMP. CTP + H2O <=> CMP + Diphosphate (R00515, EC 3.6.1.-). Catalysed by nucleoside triphosphate pyrophosphatase: I8920_10370.
* CMP <=> Cytidine. CMP + H2O <=> Cytidine + Orthophosphate (R00511, EC 3.1.3.5). Catalysed by 5'-nucleotidase: I8920_12095.
* Uridine <=> Uracil. Uridine + H2O <=> Uracil + D-Ribose (R01080, EC 3.2.2.3). Catalysed by inosine/uridine nucleosidase: I8920_01540.
* Uracil <=> Pseudouridine 5'-phosphate. Uracil + D-Ribose 5-phosphate <=> Pseudouridine 5'-phosphate + H2O (R01055, EC 4.2.1.70). Catalysed by pseudouridylate synthase: I8920_00975.
* CDP <=> CMP. ATP + CMP <=> ADP + CDP (R00512, EC 2.7.4.25). Catalysed by CMP/dCMP kinase: cmk (I8920_05420).
* dCTP <=> dUTP. dCTP + H2O <=> dUTP + Ammonia (R02325, EC 3.5.4.13). Catalysed by dCTP deaminase: I8920_01945.
* dUDP <=> dUMP. ATP + dUMP <=> ADP + dUDP (R02098, EC 2.7.4.9). Catalysed by dTMP kinase: I8920_10610.
* Uroporphyrinogen I <=> Coproporphyrinogen I. Uroporphyrinogen I <=> Coproporphyrinogen I + 4 CO2 (R04972, EC 4.1.1.37). Catalysed by uroporphyrinogen decarboxylase: hemE.
* Hydroxyproline <=> L-1-Pyrroline-3-hydroxy-5-carboxylate. Hydroxyproline + NAD+ <=> L-1-Pyrroline-3-hydroxy-5-carboxylate + NADH + H+ (R03291, EC 1.5.1.2). Catalysed by pyrroline-5-carboxylate reductase: proC.
* Hydroxyproline <=> L-1-Pyrroline-3-hydroxy-5-carboxylate. Hydroxyproline + NADP+ <=> L-1-Pyrroline-3-hydroxy-5-carboxylate + NADPH + H+ (R03293, EC 1.5.1.2). Catalysed by pyrroline-5-carboxylate reductase: proC.
* UMP <=> UTP. UTP + H2O <=> UMP + Diphosphate (R00662, EC 3.6.1.-). Catalysed by nucleoside triphosphate pyrophosphatase: I8920_10370.
* UMP <=> Uridine. UMP + H2O <=> Uridine + Orthophosphate (R00963, EC 3.1.3.5). Catalysed by 5'-nucleotidase: I8920_12095.
* UMP <=> Uracil. UMP + Diphosphate <=> Uracil + 5-Phospho-alpha-D-ribose 1-diphosphate (R00966, EC 2.4.2.9). Catalysed by uracil phosphoribosyltransferase: upp (I8920_00985), upp (I8920_11160); pyrimidine operon attenuation protein / uracil phosphoribosyltransferase: pyrR (I8920_08595).
* Thiamin diphosphate <=> Thiamin monophosphate. Thiamin diphosphate + H2O <=> Thiamin monophosphate + Orthophosphate (R00615, EC 3.6.1.-). Catalysed by ribosome biogenesis GTPase / thiamine phosphate phosphatase: rsgA.
* Inositol 1-phosphate <=> myo-Inositol. Inositol 1-phosphate + H2O <=> myo-Inositol + Orthophosphate (R01185, EC 3.1.3.25). Catalysed by myo-inositol-1(or 4)-monophosphatase: I8920_04495.
* Links Ubiquinol and Ubiquinone. 2 Ubiquinol + Oxygen + 4 H+ <=> 2 Ubiquinone + 2 H2O + 4 H+ (R11325, EC 7.1.1.7). Catalysed by cytochrome bd ubiquinol oxidase subunit II: cydB (I8920_06480).
* UDP-N-acetylmuramoyl-L-alanyl-D-glutamyl-6-carboxy-L-lysyl-D-alanyl-D-alanine <=> Undecaprenyl-diphospho-N-acetylmuramoyl-L-alanyl-D-glutamyl-meso-2,6-diaminopimeloyl-D-alanyl-D-alanine. UDP-N-acetylmuramoyl-L-alanyl-D-glutamyl-6-carboxy-L-lysyl-D-alanyl-D-alanine + di-trans,poly-cis-Undecaprenyl phosphate <=> UMP + Undecaprenyl-diphospho-N-acetylmuramoyl-L-alanyl-D-glutamyl-meso-2,6-diaminopimeloyl-D-alanyl-D-alanine (R05630, EC 2.7.8.13). Catalysed by phospho-N-acetylmuramoyl-pentapeptide-transferase: I8920_06320.
* Undecaprenyl-diphospho-N-acetylmuramoyl-L-alanyl-D-glutamyl-meso-2,6-diaminopimeloyl-D-alanyl-D-alanine <=> Undecaprenyl-diphospho-N-acetylmuramoyl-(N-acetylglucosamine)-L-alanyl-D-glutamyl-meso-2,6-diaminopimeloyl-D-alanyl-D-alanine. Undecaprenyl-diphospho-N-acetylmuramoyl-L-alanyl-D-glutamyl-meso-2,6-diaminopimeloyl-D-alanyl-D-alanine + UDP-N-acetyl-alpha-D-glucosamine <=> Undecaprenyl-diphospho-N-acetylmuramoyl-(N-acetylglucosamine)-L-alanyl-D-glutamyl-meso-2,6-diaminopimeloyl-D-alanyl-D-alanine + UDP (R05032, EC 2.4.1.227). Catalysed by UDP-N-acetylglucosamine--N-acetylmuramyl-(pentapeptide) pyrophosphoryl-undecaprenol N-acetylglucosamine transferase: murG (I8920_06335).
* Sucrose <=> D-Glucose + D-Fructose. Sucrose + H2O <=> D-Fructose + D-Glucose (R00801, EC 3.2.1.20). Catalysed by alpha-glucosidase: I8920_01665, I8920_11770.
* UDP-glucose <=> alpha,alpha'-Trehalose 6-phosphate. UDP-glucose + alpha-D-Glucose 6-phosphate <=> UDP + alpha,alpha'-Trehalose 6-phosphate (R02737, EC 2.4.1.15). Catalysed by trehalose 6-phosphate synthase: otsA (I8920_09915).
* alpha,alpha'-Trehalose 6-phosphate <=> alpha,alpha-Trehalose. alpha,alpha'-Trehalose 6-phosphate + H2O <=> alpha,alpha-Trehalose + Orthophosphate (R02778, EC 3.1.3.12). Catalysed by trehalose 6-phosphate phosphatase: otsB (I8920_09910).
* Cellobiose <=> D-Glucose. Cellobiose + H2O <=> 2 D-Glucose (R00306, EC 3.2.1.21). Catalysed by beta-glucosidase: I8920_13180; beta-glucosidase: I8920_02125.
* Cellulose <=> Cellodextrin. Cellulose + H2O <=> Cellulose + Cellodextrin (R11307, EC 3.2.1.4). Catalysed by endoglucanase: I8920_05210.
* Cellodextrin <=> Cellobiose. Cellodextrin + (n-2) H2O <=> (n-2) D-Glucose + Cellobiose (R02887, EC 3.2.1.21). Catalysed by beta-glucosidase: I8920_13180; beta-glucosidase: I8920_02125.
* Cellodextrin <=> Cellobiose (R11308, EC 3.2.1.4). Catalysed by endoglucanase: I8920_05210.
* beta-D-Glucoside <=> D-Glucose. beta-D-Glucoside + H2O <=> D-Glucose + ROH (R03527, EC 3.2.1.21). Catalysed by beta-glucosidase: I8920_13180; beta-glucosidase: I8920_02125.
* L-Arabinose <=> L-Ribulose (R01761, EC 5.3.1.4). Catalysed by L-arabinose isomerase: araA (I8920_11860).
* (Indol-3-yl)acetamide <=> Indole-3-acetate. (Indol-3-yl)acetamide + H2O <=> Indole-3-acetate + Ammonia (R03096, EC 3.5.1.4). Catalysed by amidase: I8920_09040.
* 3-Hydroxyanthranilate <=> Cinnavalininate. 2 3-Hydroxyanthranilate + 4 Oxygen <=> Cinnavalininate + 2 Superoxide + 2 Hydrogen peroxide + 2 H+ (R02670, EC 1.11.1.6). Catalysed by catalase: I8920_02795, I8920_07640.
* Nicotinate D-ribonucleotide <=> Deamino-NAD+. Deamino-NAD+ + H2O <=> AMP + Nicotinate D-ribonucleotide (R03004, EC 3.6.1.22). Catalysed by NAD+ diphosphatase: nudC (I8920_04260).
* Nicotinate D-ribonucleotide <=> Nicotinate D-ribonucleoside. Nicotinate D-ribonucleotide + H2O <=> Nicotinate D-ribonucleoside + Orthophosphate (R03346, EC 3.1.3.5). Catalysed by 5'-nucleotidase: I8920_12095.
* dGDP <=> dGTP. dGTP + Pyruvate <=> dGDP + Phosphoenolpyruvate (R01858, EC 2.7.1.40). Catalysed by pyruvate kinase: pyk.
* dGDP <=> dGMP. ATP + dGMP <=> ADP + dGDP (R02090, EC 2.7.4.8). Catalysed by guanylate kinase: gmk.
* dCDP <=> dCMP. ATP + dCMP <=> ADP + dCDP (R01665, EC 2.7.4.25). Catalysed by CMP/dCMP kinase: cmk.
* L-Alanine <=> Pyruvate. L-Alanine + NAD+ + H2O <=> Pyruvate + Ammonia + NADH + H+ (R00396, EC 1.4.1.1). Catalysed by alanine dehydrogenase: ald (I8920_11630).
* L-Alanine <=> D-Alanine (R00401, EC 5.1.1.1). Catalysed by alanine racemase: alr (I8920_14320), alr (I8920_14415), alr (I8920_14420).
* 4-Guanidinobutanamide <=> 4-Guanidinobutanoate. 4-Guanidinobutanamide + H2O <=> 4-Guanidinobutanoate + Ammonia (R03180, EC 3.5.1.4). Catalysed by amidase: I8920_09040.
* O-Phospho-L-serine <=> L-Cysteine. O-Phospho-L-serine + Hydrogen sulfide <=> L-Cysteine + Orthophosphate (R07274, EC 2.5.1.47). Catalysed by cysteine synthase: cysK.
* Thymine <=> Thymidine. Thymidine + Orthophosphate <=> Thymine + 2-Deoxy-D-ribose 1-phosphate (R01570, EC 2.4.2.4). Catalysed by thymidine phosphorylase: I8920_10410.
* dTTP <=> dTMP. dTTP + H2O <=> dTMP + Diphosphate (R11323, EC 3.6.1.-). Catalysed by nucleoside triphosphate pyrophosphatase: I8920_10370.
* Thymidine <=> dTMP. dTMP + H2O <=> Thymidine + Orthophosphate (R01569, EC 3.1.3.5). Catalysed by 5'-nucleotidase: I8920_12095.
* ADP-glucose <=> alpha-Maltose 1-phosphate. ADP-glucose + D-Glucose 1-phosphate <=> ADP + alpha-Maltose 1-phosphate (R11530, EC 2.4.1.342). Catalysed by alpha-maltose-1-phosphate synthase: glgA (I8920_08225).
* Starch <=> Dextrin. Starch <=> Dextrin + Maltose (R02112, EC 3.2.1.1). Catalysed by maltose alpha-D-glucosyltransferase / alpha-amylase: treS (I8920_08205).
* Maltodextrin <=> Maltose. Maltodextrin + H2O <=> Maltose (R11262, EC 3.2.1.1). Catalysed by maltose alpha-D-glucosyltransferase / alpha-amylase: treS.
* Maltose <=> D-Glucose. Maltose + H2O <=> 2 D-Glucose (R00028, EC 3.2.1.20). Catalysed by alpha-glucosidase: I8920_01665, I8920_11770.
* Maltose <=> alpha,alpha-Trehalose (R01557, EC 5.4.99.16). Catalysed by maltose alpha-D-glucosyltransferase / alpha-amylase: treS.
* Naringenin <=> Naringenin 7-O-beta-D-glucoside. Naringenin 7-O-beta-D-glucoside + H2O <=> Naringenin + beta-D-Glucose (R13081, EC 3.2.1.21). Catalysed by beta-glucosidase: I8920_13180; beta-glucosidase: I8920_02125.
* (S)-4-Hydroxymandelonitrile <=> Dhurrin. Dhurrin + H2O <=> (S)-4-Hydroxymandelonitrile + beta-D-Glucose (R10035, EC 3.2.1.21). Catalysed by beta-glucosidase: I8920_13180; beta-glucosidase: I8920_02125.
* D-Tagatose 6-phosphate <=> D-Tagatose 1,6-bisphosphate. D-Tagatose 6-phosphate + ATP <=> D-Tagatose 1,6-bisphosphate + ADP (R03236, EC 2.7.1.11). Catalysed by ATP-dependent phosphofructokinase / diphosphate-dependent phosphofructokinase: I8920_00620.
* myo-Inositol 4-phosphate <=> myo-Inositol. myo-Inositol 4-phosphate + H2O <=> myo-Inositol + Orthophosphate (R01186, EC 3.1.3.25). Catalysed by myo-inositol-1(or 4)-monophosphatase: I8920_04495.
* Glycerone <=> Glycerone phosphate. Phosphoenolpyruvate + Glycerone <=> Pyruvate + Glycerone phosphate (R01012, EC 2.7.1.121). Catalysed by phosphoenolpyruvate---glycerone phosphotransferase subunit DhaK: dhaK (I8920_07985); phosphoenolpyruvate---glycerone phosphotransferase subunit DhaL: dhaL (I8920_07990); phosphoenolpyruvate---glycerone phosphotransferase subunit DhaM: dhaM (I8920_07995).
* D-Galactose <=> D-Tagatose (R13545, EC 5.3.1.4). Catalysed by L-arabinose isomerase: araA.
* Raffinose <=> Sucrose. Raffinose + H2O <=> D-Galactose + Sucrose (R01103, EC 3.2.1.22). Catalysed by alpha-galactosidase: melA (I8920_12260); alpha-galactosidase: I8920_11615, I8920_12270.
* Melibiose <=> D-Glucose. Melibiose + H2O <=> D-Galactose + D-Glucose (R01101, EC 3.2.1.22). Catalysed by alpha-galactosidase: melA; alpha-galactosidase: I8920_11615, I8920_12270.
* D-Gal alpha 1->6D-Gal alpha 1->6D-Glucose <=> D-Galactose. D-Gal alpha 1->6D-Gal alpha 1->6D-Glucose + H2O <=> D-Galactose + Melibiose (R05549, EC 3.2.1.22). Catalysed by alpha-galactosidase: melA; alpha-galactosidase: I8920_11615, I8920_12270.
* Raffinose <=> Stachyose. Stachyose + H2O <=> Raffinose + D-Galactose (R03634, EC 3.2.1.22). Catalysed by alpha-galactosidase: melA; alpha-galactosidase: I8920_11615, I8920_12270.
* sn-Glycerol 3-phosphate <=> Glycerol. ATP + Glycerol <=> ADP + sn-Glycerol 3-phosphate (R00847, EC 2.7.1.30). Catalysed by glycerol kinase: glpK (I8920_07975).
* Lactosylceramide <=> Globotriaosylceramide. H2O + Globotriaosylceramide <=> D-Galactose + Lactosylceramide (R05961, EC 3.2.1.22). Catalysed by alpha-galactosidase: melA; alpha-galactosidase: I8920_11615, I8920_12270.
* CDP-diacylglycerol <=> Phosphatidylglycerophosphate. CDP-diacylglycerol + sn-Glycerol 3-phosphate <=> CMP + Phosphatidylglycerophosphate (R01801, EC 2.7.8.5). Catalysed by CDP-diacylglycerol---glycerol-3-phosphate 3-phosphatidyltransferase: pgsA (I8920_05305).
* Cardiolipin <=> Phosphatidylglycerol. 2 Phosphatidylglycerol <=> Cardiolipin + Glycerol (R07390, EC 2.7.8.-). Catalysed by cardiolipin synthase A/B: cls (I8920_10990).
* D-Glucose 6-phosphate <=> D-Fructose 6-phosphate (R00771, EC 5.3.1.9). Catalysed by glucose-6-phosphate isomerase: pgi.
* Cys-Gly <=> Glycine + L-Cysteine. Cys-Gly + H2O <=> L-Cysteine + Glycine (R00899, EC 3.4.11.2). Catalysed by aminopeptidase N: pepN (I8920_04730).
* R-S-Cysteinylglycine <=> S-Substituted L-cysteine. R-S-Cysteinylglycine + H2O <=> S-Substituted L-cysteine + Glycine (R04951, EC 3.4.11.2). Catalysed by aminopeptidase N: pepN.
* ITP <=> IMP. ITP + H2O <=> IMP + Diphosphate (R00720, EC 3.6.1.66). Catalysed by XTP/dITP diphosphohydrolase: rdgB.
* ITP <=> IDP. ATP + IDP <=> ADP + ITP (R00722, EC 2.7.4.6). Catalysed by nucleoside-diphosphate kinase: ndk.
* D-Ribose <=> D-Ribose 5-phosphate. ATP + D-Ribose <=> ADP + D-Ribose 5-phosphate (R01051, EC 2.7.1.15). Catalysed by ribokinase: I8920_01550.
* Deoxycytidine <=> dCMP. dCMP + H2O <=> Deoxycytidine + Orthophosphate (R01664, EC 3.1.3.5). Catalysed by 5'-nucleotidase: I8920_12095.
* Nicotinamide-beta-riboside <=> Nicotinamide D-ribonucleotide. Nicotinamide D-ribonucleotide + H2O <=> Nicotinamide-beta-riboside + Orthophosphate (R02323, EC 3.1.3.5). Catalysed by 5'-nucleotidase: I8920_12095.
* Nicotinamide D-ribonucleotide <=> NAD+. NAD+ + H2O <=> AMP + Nicotinamide D-ribonucleotide (R00103, EC 3.6.1.22). Catalysed by NAD+ diphosphatase: nudC.
* Deoxyuridine <=> dUMP. dUMP + H2O <=> Deoxyuridine + Orthophosphate (R02102, EC 3.1.3.5). Catalysed by 5'-nucleotidase: I8920_12095.
* Deoxyuridine <=> Uracil. Deoxyuridine + Orthophosphate <=> Uracil + 2-Deoxy-D-ribose 1-phosphate (R02484, EC 2.4.2.4). Catalysed by thymidine phosphorylase: I8920_10410.
* beta-D-Fructose 6-phosphate <=> alpha-D-Glucose 6-phosphate. alpha-D-Glucose 6-phosphate <=> beta-D-Fructose 6-phosphate (R02740, EC 5.3.1.9). Catalysed by glucose-6-phosphate isomerase: pgi.
* 2-Deoxy-D-ribose 5-phosphate <=> D-Glyceraldehyde 3-phosphate. 2-Deoxy-D-ribose 5-phosphate <=> D-Glyceraldehyde 3-phosphate + Acetaldehyde (R01066, EC 4.1.2.4). Catalysed by deoxyribose-phosphate aldolase: deoC (I8920_07920).
* 2-Deoxy-D-ribose 5-phosphate <=> Deoxyribose. 2-Deoxy-D-ribose 5-phosphate + ADP <=> Deoxyribose + ATP (R02750, EC 2.7.1.15). Catalysed by ribokinase: I8920_01550.
* 3-Oxoacyl-[acyl-carrier protein] <=> (3R)-3-Hydroxyacyl-[acyl-carrier protein]. (3R)-3-Hydroxyacyl-[acyl-carrier protein] + NADP+ <=> 3-Oxoacyl-[acyl-carrier protein] + NADPH + H+ (R02767, EC 1.1.1.100). Catalysed by 3-oxoacyl-[acyl-carrier protein] reductase: fabG.
* UDPMurNAc(oyl-L-Ala-D-gamma-Glu-L-Lys-D-Ala-D-Ala) <=> MurAc(oyl-L-Ala-D-gamma-Glu-L-Lys-D-Ala-D-Ala)-diphospho-undecaprenol. UDPMurNAc(oyl-L-Ala-D-gamma-Glu-L-Lys-D-Ala-D-Ala) + di-trans,poly-cis-Undecaprenyl phosphate <=> UMP + MurAc(oyl-L-Ala-D-gamma-Glu-L-Lys-D-Ala-D-Ala)-diphospho-undecaprenol (R05629, EC 2.7.8.13). Catalysed by phospho-N-acetylmuramoyl-pentapeptide-transferase: I8920_06320.
* MurAc(oyl-L-Ala-D-gamma-Glu-L-Lys-D-Ala-D-Ala)-diphospho-undecaprenol <=> Undecaprenyl-diphospho-N-acetylmuramoyl-(N-acetylglucosamine)-L-alanyl-gamma-D-glutamyl-L-lysyl-D-alanyl-D-alanine. MurAc(oyl-L-Ala-D-gamma-Glu-L-Lys-D-Ala-D-Ala)-diphospho-undecaprenol + UDP-N-acetyl-alpha-D-glucosamine <=> Undecaprenyl-diphospho-N-acetylmuramoyl-(N-acetylglucosamine)-L-alanyl-gamma-D-glutamyl-L-lysyl-D-alanyl-D-alanine + UDP (R05662, EC 2.4.1.227). Catalysed by UDP-N-acetylglucosamine--N-acetylmuramyl-(pentapeptide) pyrophosphoryl-undecaprenol N-acetylglucosamine transferase: murG.
* XTP <=> Xanthosine 5'-phosphate. XTP + H2O <=> Xanthosine 5'-phosphate + Diphosphate (R02720, EC 3.6.1.66). Catalysed by XTP/dITP diphosphohydrolase: rdgB.
* UDP-N-acetylmuramoyl-L-alanine <=> UDP-N-acetylmuramate. ATP + UDP-N-acetylmuramate + L-Alanine <=> ADP + Orthophosphate + UDP-N-acetylmuramoyl-L-alanine (R03193, EC 6.3.2.8). Catalysed by UDP-N-acetylmuramate--alanine ligase: murC (I8920_06340).
* Carbamate <=> Carbamoyl phosphate. ATP + Carbamate <=> ADP + Carbamoyl phosphate (R01395, EC 6.3.5.5). Catalysed by carbamoyl-phosphate synthase large subunit: carB; carbamoyl-phosphate synthase small subunit: carA.
* D-Allose 6-phosphate <=> D-Allulose 6-phosphate (R09030, EC 5.3.1.6). Catalysed by ribose 5-phosphate isomerase B: I8920_04750.
* Glutaminyl-tRNA <=> L-Glutamyl-tRNA(Gln). Glutaminyl-tRNA + L-Glutamate + Orthophosphate + ADP <=> L-Glutamyl-tRNA(Gln) + L-Glutamine + ATP + H2O (R03905, EC 6.3.5.7). Catalysed by aspartyl-tRNA(Asn)/glutamyl-tRNA(Gln) amidotransferase subunit A: gatA (I8920_04425); aspartyl-tRNA(Asn)/glutamyl-tRNA(Gln) amidotransferase subunit B: gatB (I8920_04430); aspartyl-tRNA(Asn)/glutamyl-tRNA(Gln) amidotransferase subunit C: gatC (I8920_04420).
* alpha-D-Galactosyl-(1->4)-beta-D-galactosyl-(1->4)-beta-D-glucosyl-(1<->1)-ceramide <=> Lactosylceramide. alpha-D-Galactosyl-(1->4)-beta-D-galactosyl-(1->4)-beta-D-glucosyl-(1<->1)-ceramide + H2O <=> D-Galactose + Lactosylceramide (R03618, EC 3.2.1.22). Catalysed by alpha-galactosidase: melA; alpha-galactosidase: I8920_11615, I8920_12270.
* L-Selenocystathionine <=> Selenohomocysteine. L-Selenocystathionine + H2O <=> Selenohomocysteine + Ammonia + Pyruvate (R04941, EC 4.4.1.13). Catalysed by cysteine-S-conjugate beta-lyase: I8920_14030.
* Linamarin <=> Acetone cyanohydrin. Linamarin + H2O <=> Acetone cyanohydrin + beta-D-Glucose (R10040, EC 3.2.1.21). Catalysed by beta-glucosidase: I8920_13180; beta-glucosidase: I8920_02125.
* Daidzin <=> Daidzein. Daidzin + H2O <=> Daidzein + beta-D-Glucose (R13051, EC 3.2.1.21). Catalysed by beta-glucosidase: I8920_13180; beta-glucosidase: I8920_02125.

Other genes on the map:
* atpB (I8920_08865): F-type H+-transporting ATPase subunit a [K02108]
* atpE (I8920_08860): F-type H+-transporting ATPase subunit c [K02110]
* atpD (I8920_08835): F-type H+/Na+-transporting ATPase subunit beta [K02112; EC 7.1.2.2, 7.2.2.1]
* I8920_08830: F0F1 ATP synthase subunit epsilon [K02114]
* ctaD (I8920_06425): cytochrome c oxidase subunit I [K02274; EC 7.1.1.9]
* coxB (I8920_06420): cytochrome c oxidase subunit II [K02275; EC 7.1.1.9]
* nagB (I8920_14035): glucosamine-6-phosphate deaminase [K02564; EC 3.5.99.6]
* I8920_07955: Rieske 2Fe-2S domain-containing protein [K03890; EC 7.1.1.8]
* I8920_00090: penicillin-binding protein 2 [K05364]

Modules complete in this genome:
* Valine/isoleucine biosynthesis, pyruvate => valine / 2-oxobutanoate => isoleucine (M00019)
* Cysteine biosynthesis, serine => cysteine (M00021)
* Shikimate pathway, phosphoenolpyruvate + erythrose-4P => chorismate (M00022)
* Ornithine biosynthesis, glutamate => ornithine (M00028)
* De novo purine biosynthesis, PRPP + glutamine => IMP (M00048)
* Adenine ribonucleotide biosynthesis, IMP => ADP,ATP (M00049)
* Deoxyribonucleotide biosynthesis, ADP/GDP/CDP/UDP => dATP/dGTP/dCTP/dUTP (M00053)
* beta-Oxidation, acyl-CoA synthesis (M00086)
* Formaldehyde assimilation, ribulose monophosphate pathway (M00345)
* Succinate dehydrogenase, prokaryotes (M00149)
* Citrate cycle, first carbon oxidation, oxaloacetate => 2-oxoglutarate (M00010)
* Citrate cycle, second carbon oxidation, 2-oxoglutarate => oxaloacetate (M00011)
* Glycolysis, core module involving three-carbon compounds (M00002)
* Gluconeogenesis, oxaloacetate => fructose-6P (M00003)
* Glycolysis (Embden-Meyerhof pathway), glucose => pyruvate (M00001)
* Pentose phosphate pathway, non-oxidative phase, fructose-6P => ribose-5P (M00007)
* Proline biosynthesis, glutamate => proline (M00015)
* Lysine biosynthesis, succinyl-DAP pathway, aspartate => lysine (M00016)
* Coenzyme A biosynthesis, pantothenate => CoA (M00120)
* C5 isoprenoid biosynthesis, non-mevalonate pathway (M00096)
* Cytochrome bc1 complex respiratory unit (M00151)
* Cytochrome c oxidase, prokaryotes (M00155)
* UDP-Glc biosynthesis, Glc => UDP-Glc (M00549)
* Glycine cleavage system (M00621)
* Galactose degradation, Leloir pathway, galactose => alpha-D-glucose-1P (M00632)
* UDP-Gal biosynthesis, Gal => UDP-Gal (M00554)
* Isoleucine biosynthesis, threonine => 2-oxobutanoate => isoleucine (M00570)
* F-type ATPase, prokaryotes and chloroplasts (M00157)
* Phosphate acetyltransferase-acetate kinase pathway, acetyl-CoA => acetate (M00579)
* Leucine biosynthesis, 2-oxoisovalerate => 2-oxoisocaproate (M00432)
* Pyruvate oxidation, pyruvate => acetyl-CoA (M00307)
* dTDP-L-Rha biosynthesis, Glc-1P => dTDP-L-Rha (M00793)
* Lipoic acid biosynthesis, plants and bacteria, octanoyl-ACP => dihydrolipoyl-E2/H (M00881)
* Pyrimidine deoxyribonucleotide biosynthesis, UDP => dTTP (M00938)
* UDP-GlcNAc biosynthesis, prokaryotes, Fru-6P => UDP-GlcNAc (M00909)
* Pyridoxal phosphate biosynthesis, R5P + glyceraldehyde-3P + glutamine => pyridoxal-P (M00916)
* Thiamine salvage pathway, HMP/HET => TMP (M00899)
* UDP-MurNAc biosynthesis, Fru-6P => UDP-MurNAc (M00995)
* Ornithine-ammonia cycle (M00978)
* GDP-Man biosynthesis, Fru-6P => GDP-Man (M01000)
